Cardiolipin Biosynthesis CL(i-15:0/18:2(9Z,11Z)/20:0/i-22:0) (SMP0324304, PW329992)

Organism: Mus musculus
Category: Metabolite Pathway / Metabolic
Propagated by homology from PW244147

Reactions among these elements
1. Dihydroxyacetone phosphate + NADH => Glycerol 3-phosphate + NAD; catalyst: Glycerol-3-phosphate dehydrogenase [NAD(+)], cytoplasmic (Gpd1)
2. Isopentadecanoyl-CoA + Glycerol 3-phosphate => Coenzyme A + LysoPA(i-15:0/0:0); catalyst: Glycerol-3-phosphate acyltransferase

Proteins
Glycerol-3-phosphate dehydrogenase [NAD(+)], cytoplasmic (Gpd1, P13707); Glycerol-3-phosphate dehydrogenase [NAD(+)], cytoplasmic (Gpd1, Q5DTS5); 1-Acyl-sn-glycerol-3-phosphate acyltransferase epsilon (Agpat5, Q9D1E8); 1-acyl-sn-glycerol-3-phosphate acyltransferase epsilon (Agpat5, Q8CGN6); Phosphatidate cytidylyltransferase 2 (Cds2, Q99L43); Phosphatidate cytidylyltransferase 2 (Cds2, Q6NSU1); CDP-diacylglycerol--glycerol-3-phosphate 3-phosphatidyltransferase, mitochondrial (Pgs1, Q8BHF7); CDP-diacylglycerol--glycerol-3-phosphate 3-phosphatidyltransferase, mitochondrial (Pgs1, Q8R4R7); Phosphatidylglycerophosphatase and protein-tyrosine phosphatase 1 (Ptpmt1, Q66GT5); Phosphatidylglycerophosphatase and protein-tyrosine phosphatase 1 (Ptpmt1, Q9D622); Glycerol-3-phosphate acyltransferase; Cardiolipin synthase

Genes in the diagram
Gpam, Crls1

Metabolites
(9Z,11Z)-Octadecadienoyl-CoA; CDP-DG(i-15:0/18:2(9Z,11Z)); Coenzyme A; Cytidine monophosphate; Cytidine triphosphate; Dihydroxyacetone phosphate; Glycerol 3-phosphate; Hydrogen Ion; Isopentadecanoyl-CoA; LysoPA(i-15:0/0:0); NAD; NADH; PG(16:0/16:0); Phosphate; Pyrophosphate; Water

Description
Cardiolipin (CL) is an important component of the inner mitochondrial membrane where it constitutes about 20% of the total lipid composition. It is essential for the optimal function of numerous enzymes that are involved in mitochondrial energy metabolism (Wikipedia). Cardiolipin biosynthesis occurs mainly in the mitochondria, but there also exists an alternative synthesis route for CDP-diacylglycerol that takes place in the endoplasmic reticulum. This second route may supplement this pathway. All membrane-localized enzymes are coloured dark green in the image. First, dihydroxyacetone phosphate (or glycerone phosphate) from glycolysis is used by the cytosolic enzyme glycerol-3-phosphate dehydrogenase [NAD(+)] to synthesize sn-glycerol 3-phosphate. Second, the mitochondrial outer membrane enzyme glycerol-3-phosphate acyltransferase esterifies an acyl-group to the sn-1 position of sn-glycerol 3-phosphate to form 1-acyl-sn-glycerol 3-phosphate (lysophosphatidic acid or LPA). Third, the enzyme 1-acyl-sn-glycerol-3-phosphate acyltransferase converts LPA into phosphatidic acid (PA or 1,2-diacyl-sn-glycerol 3-phosphate) by esterifying an acyl-group to the sn-2 position of the glycerol backbone. PA is then transferred to the inner mitochondrial membrane to continue cardiolipin synthesis. Fourth, magnesium-dependent phosphatidate cytidylyltransferase catalyzes the conversion of PA into CDP-diacylglycerol. Fifth, CDP-diacylglycerol--glycerol-3-phosphate 3-phosphatidyltransferase synthesizes phosphatidylglycerophosphate (PGP). Sixth, phosphatidylglycerophosphatase and protein-tyrosine phosphatase dephosphorylates PGP to form phosphatidylglycerol (PG). Last, cardiolipin synthase catalyzes the synthesis of cardiolipin by transferring a phosphatidyl group from a second CDP-diacylglycerol to PG. It requires a divalent metal cation cofactor.

References
PMID 3027100, PMID 3755721, PMID 3015943, PMID 1721057, PMID 16682971, PMID 16141072